One subsystem of Model Exported from COBRA Toolbox (emilpaulitz/PCM), a genome-scale metabolic model of an organism or community that the file does not name: 7 reactions and 4 genes.

1. Phosphoenolpyruvate:D-erythrose-4-phosphate C-(1-carboxyvinyl)transferase (phosphate hydrolysing, 2-carboxy-2-oxoethyl-forming), EC 2.5.1.54
   H2O, water + Phosphoenolpyruvate + Erythrose 4-phosphate + 0.1111 prot_G00044 => Orthophosphate + 3-Deoxy-D-arabino-heptulosonate-7-phosphate  (chloroplast)
   Genes: ATBur_0_1G30670

2. Phosphoenolpyruvate:D-erythrose-4-phosphate C-(1-carboxyvinyl)transferase (phosphate hydrolysing, 2-carboxy-2-oxoethyl-forming) (reversible), EC 2.5.1.54
   Orthophosphate + 3-Deoxy-D-arabino-heptulosonate-7-phosphate + 0.1111 prot_G00044 => H2O, water + Phosphoenolpyruvate + Erythrose 4-phosphate  (chloroplast)
   Genes: ATBur_0_1G30670

3. Phosphoenolpyruvate:D-erythrose-4-phosphate C-(1-carboxyvinyl)transferase (phosphate hydrolysing, 2-carboxy-2-oxoethyl-forming), EC 2.5.1.54
   H2O, water + Phosphoenolpyruvate + Erythrose 4-phosphate + 0.106965 prot_G00966 => Orthophosphate + 3-Deoxy-D-arabino-heptulosonate-7-phosphate  (chloroplast)
   Genes: ATBur_0_4G40660

4. Phosphoenolpyruvate:D-erythrose-4-phosphate C-(1-carboxyvinyl)transferase (phosphate hydrolysing, 2-carboxy-2-oxoethyl-forming) (reversible), EC 2.5.1.54
   Orthophosphate + 3-Deoxy-D-arabino-heptulosonate-7-phosphate + 0.106965 prot_G00966 => H2O, water + Phosphoenolpyruvate + Erythrose 4-phosphate  (chloroplast)
   Genes: ATBur_0_4G40660

5. Phosphoenolpyruvate:D-erythrose-4-phosphate C-(1-carboxyvinyl)transferase (phosphate hydrolysing, 2-carboxy-2-oxoethyl-forming), EC 2.5.1.54
   H2O, water + Phosphoenolpyruvate + Erythrose 4-phosphate + 0.110316 prot_G01099 => Orthophosphate + 3-Deoxy-D-arabino-heptulosonate-7-phosphate  (chloroplast)
   Genes: ATBur_0_4G47140

6. Phosphoenolpyruvate:D-erythrose-4-phosphate C-(1-carboxyvinyl)transferase (phosphate hydrolysing, 2-carboxy-2-oxoethyl-forming) (reversible), EC 2.5.1.54
   Orthophosphate + 3-Deoxy-D-arabino-heptulosonate-7-phosphate + 0.110316 prot_G01099 => H2O, water + Phosphoenolpyruvate + Erythrose 4-phosphate  (chloroplast)
   Genes: ATBur_0_4G47140

7. 2-Dehydro-3-deoxy-D-arabino-heptonate 7-phosphate phosphate-lyase (cyclyzing), EC 4.2.3.4
   3-Deoxy-D-arabino-heptulosonate-7-phosphate + 0.000445233 prot_G01498 => Orthophosphate + 3-Dehydroquinate  (chloroplast)
   Genes: ATBur_0_5G64850

Subsystem: MetaCyc:3-dehydroquinate biosynthesis I